Mus musculus (SchroederLabWSU/ecMMU1868-TPS): Transport, peroxisomal (part 1 of 2)
Organism: Mus musculus
263 reactions and 13 genes.

reaction | equation | compartment | EC | gene rule | PMID
3HADPACtxc: Transport of 3-Hydroxy-Adipate, Peroxisomal | 3-Hydroxy-Adipate [peroxisome] → 3-Hydroxy-Adipate [cytoplasm] | several | - | - | -
3OHSEBACtxc: Transportof 3-Hydroxy-Sebacic Acid, Peroxisomal | 3-Hydroxy-Sebacic Acid [peroxisome] → 3-Hydroxy-Sebacic Acid [cytoplasm] | several | - | - | -
3OHSUBACtxc: Transport of 3-Hydoxy-Suberic Acid, Peroxisomal | 3-Hydoxy-Suberic Acid [peroxisome] → 3-Hydoxy-Suberic Acid [cytoplasm] | several | - | - | -
ADPtx: ADP transporter, peroxisomal | ADP [cytoplasm] → ADP [peroxisome] | several | - | - | -
ADPtx_REV: ADP transporter, peroxisomal (reversible) | ADP [peroxisome] → ADP [cytoplasm] | several | - | - | -
AMPtp: AMP transporter, peroxisome | AMP [cytoplasm] → AMP [peroxisome] | several | - | - | -
AMPtp_REV: AMP transporter, peroxisome (reversible) | AMP [peroxisome] → AMP [cytoplasm] | several | - | - | -
ATPtx: ATP transporter, peroxisomal | ATP [cytoplasm] → ATP [peroxisome] | several | - | - | -
ATPtx_REV: ATP transporter, peroxisomal (reversible) | ATP [peroxisome] → ATP [cytoplasm] | several | - | - | -
CO2tp: CO2 peroxisomal transport | CO2 [cytoplasm] → CO2 [peroxisome] | several | - | - | -
CO2tp_REV: CO2 peroxisomal transport (reversible) | CO2 [peroxisome] → CO2 [cytoplasm] | several | - | - | -
COAtp: Coenzyme A transport, peroxisomal | CoA [cytoplasm] → CoA [peroxisome] | several | - | - | -
COAtp_REV: Coenzyme A transport, peroxisomal (reversible) | CoA [peroxisome] → CoA [cytoplasm] | several | - | - | -
DOCO13ECOAtxc: Transport of 13-Docosenoylcoa into Peroxisomes | ATP [cytoplasm] + 13-Docosenoyl Coenzyme A [cytoplasm] + H2O [cytoplasm] + 0.0505302 prot_P48410 [cytoplasm] + 0.0159321 prot_Q3UYE0 [cytoplasm] → ADP [cytoplasm] + 13-Docosenoyl Coenzyme A [peroxisome] + H+ [cytoplasm] + Orthophosphate [cytoplasm] | several | - | Abcd1 and Abcd2 | -
DOCOSCOAtxc: Transport of behenoylcoa into peroxisomes | ATP [cytoplasm] + Docosanoyl Coenzyme A [cytoplasm] + H2O [cytoplasm] + 3.43007 prot_P48410 [cytoplasm] + 1.08149 prot_Q3UYE0 [cytoplasm] → ADP [cytoplasm] + Docosanoyl Coenzyme A [peroxisome] + H+ [cytoplasm] + Orthophosphate [cytoplasm] | several | - | Abcd1 and Abcd2 | -
FADH2tx: FADH2 transport, glyoxysome | FADH2 [cytoplasm] → FADH2 [peroxisome] | several | - | - | -
FADH2tx_REV: FADH2 transport, glyoxysome (reversible) | FADH2 [peroxisome] → FADH2 [cytoplasm] | several | - | - | -
FADtx: FAD transport by free diffusion, glyoxysome | FAD [cytoplasm] → FAD [peroxisome] | several | - | - | -
FADtx_REV: FAD transport by free diffusion, glyoxysome (reversible) | FAD [peroxisome] → FAD [cytoplasm] | several | - | - | -
GLYCLTtp: Glycolate transport, glyoxysome | Glycolate [cytoplasm] → Glycolate [peroxisome] | several | - | - | -
H2O2tp: Hydrogen peroxide transport via diffusion, glyoxysome | Hydrogen Peroxide [cytoplasm] → Hydrogen Peroxide [peroxisome] | several | - | - | -
H2O2tp_REV: Hydrogen peroxide transport via diffusion, glyoxysome (reversible) | Hydrogen Peroxide [peroxisome] → Hydrogen Peroxide [cytoplasm] | several | - | - | -
H2Otp: H2O transport  peroxisomal | H2O [cytoplasm] → H2O [peroxisome] | several | - | - | -
H2Otp_REV: H2O transport  peroxisomal (reversible) | H2O [peroxisome] → H2O [cytoplasm] | several | - | - | -
HMR_1665_EXP_1: Cholate Coenzyme A Ligase | Cholate [peroxisome] + 157.146 prot_Q4LDG0 [cytoplasm] → Cholate [cytoplasm] | several | - | Slc27a5 | -
HMR_1665_EXP_2: Cholate Coenzyme A Ligase | Cholate [peroxisome] + 7.84706 prot_O35488 [cytoplasm] → Cholate [cytoplasm] | several | - | Slc27a2 | -
HMR_1758: HMR 1758 | 25(R)Tetrahca Coenzyme A [cytoplasm] → 25(R)Tetrahca Coenzyme A [peroxisome] | several | - | - | -
HMR_1759: HMR 1759 | 3,7,24Thca Coenzyme A [cytoplasm] → 3,7,24Thca Coenzyme A [peroxisome] | several | - | - | -
HMR_3023: HMR 3023 | 17Z-Hexacosenoyl Coenzyme A [cytoplasm] + 0.0505302 prot_P48410 [cytoplasm] → 17Z-Hexacosenoyl Coenzyme A [peroxisome] | several | - | Abcd1 | -
HMR_3478: HMR 3478 | Phytanate [cytoplasm] → Phytanate [peroxisome] | several | - | - | -
HXANtx: Hypoxanthine diffusion in peroxisome | Hypoxanthine [cytoplasm] → Hypoxanthine [peroxisome] | several | - | - | -
Htx: H transporter, peroxisome | H+ [cytoplasm] → H+ [peroxisome] | several | - | - | -
Htx_REV: H transporter, peroxisome (reversible) | H+ [peroxisome] → H+ [cytoplasm] | several | - | - | -
LYStip: L-lysine transport, peroxisomal (irreversible) | L-Lysine [cytoplasm] → L-Lysine [peroxisome] | several | - | - | -
NADHtpu: NADH transporter, peroxisome | NADH [cytoplasm] → NADH [peroxisome] | several | - | - | -
NADPHtxu: NADPH transport, glyoxysome | NADPH [cytoplasm] → NADPH [peroxisome] | several | - | - | -
NADPtxu: NADP transport, glyoxysome | NADP+ [peroxisome] → NADP+ [cytoplasm] | several | - | - | -
NADtx: Nad transport, glycosomal | NAD+ [peroxisome] → NAD+ [cytoplasm] | several | - | - | -
NADtx_REV: Nad transport, glycosomal (reversible) | NAD+ [cytoplasm] → NAD+ [peroxisome] | several | - | - | -
NAtx: Sodium transport via diffusion (perioxisome) | Sodium [cytoplasm] → Sodium [peroxisome] | several | - | - | -
NAtx_REV: Sodium transport via diffusion (perioxisome) (reversible) | Sodium [peroxisome] → Sodium [cytoplasm] | several | - | - | -
NH4tp: Ammonia peroxisomal transport | Ammonium [cytoplasm] → Ammonium [peroxisome] | several | - | - | -
NH4tp_REV: Ammonia peroxisomal transport (reversible) | Ammonium [peroxisome] → Ammonium [cytoplasm] | several | - | - | -
O2tp: O2 transport glycosome | Oxygen [cytoplasm] → Oxygen [peroxisome] | several | - | - | -
O2tp_REV: O2 transport glycosome (reversible) | Oxygen [peroxisome] → Oxygen [cytoplasm] | several | - | - | -
OXAtp: Oxalate transport out of peroxisome | Oxalate [peroxisome] → Oxalate [cytoplasm] | several | - | - | -
PItx: Phosphate transporter, peroxisome | Orthophosphate [cytoplasm] → Orthophosphate [peroxisome] | several | - | - | -
PItx_REV: Phosphate transporter, peroxisome (reversible) | Orthophosphate [peroxisome] → Orthophosphate [cytoplasm] | several | - | - | -
PPItx: Diphosphate transporter, peroxisome | Diphosphate [cytoplasm] → Diphosphate [peroxisome] | several | - | - | -
PPItx_REV: Diphosphate transporter, peroxisome (reversible) | Diphosphate [peroxisome] → Diphosphate [cytoplasm] | several | - | - | -
SARCStp: Sarcosine transport (peroxisomal) | Sarcosine [cytoplasm] → Sarcosine [peroxisome] | several | - | - | -
STRDNCCOAtxc: Transport of stearidonylcoa into peroxisomes. | ATP [cytoplasm] + H2O [cytoplasm] + 7.65997 prot_P48410 [cytoplasm] + Stearidonoyl Coenzyme A [cytoplasm] → ADP [cytoplasm] + H+ [cytoplasm] + Orthophosphate [cytoplasm] + Stearidonoyl Coenzyme A [peroxisome] | several | - | Abcd1 | -
URATEtx: Urate export from peroxisome | Urate [peroxisome] → Urate [cytoplasm] | several | - | - | -
XANtx: Xanthine diffusion in peroxisome | Xanthine [cytoplasm] → Xanthine [peroxisome] | several | - | - | -
r0934: Neurotransmitter:Sodium Symporter (NSS) TCDB:2.A.22.3.3 | 0.256888 prot_O35316 [cytoplasm] + Taurine [cytoplasm] → Taurine [peroxisome] | several | - | Slc6a6 | -
r1012: Postulated transport reaction | ATP [endoplasmic_reticulum] + 3Alpha,7Alpha-Dihydroxy-5Beta-Cholestanoyl Coenzyme A [endoplasmic_reticulum] + H2O [endoplasmic_reticulum] → ADP [endoplasmic_reticulum] + 3Alpha,7Alpha-Dihydroxy-5Beta-Cholestanoyl Coenzyme A [peroxisome] + H+ [endoplasmic_reticulum] + Orthophosphate [endoplasmic_reticulum] | several | - | - | -
HMR_1701_REV: HMR 1701 (reversible) | 3Alpha,7Alpha-Dihydroxy-5Beta-Cholestanoyl Coenzyme A [peroxisome] → 3Alpha,7Alpha-Dihydroxy-5Beta-Cholestanoyl Coenzyme A [cytoplasm] | several | - | - | -
HMR_1701: HMR 1701 | 3Alpha,7Alpha-Dihydroxy-5Beta-Cholestanoyl Coenzyme A [cytoplasm] → 3Alpha,7Alpha-Dihydroxy-5Beta-Cholestanoyl Coenzyme A [peroxisome] | several | - | - | -
r1014: Postulated transport reaction | ATP [endoplasmic_reticulum] + (25R)-3Alpha,7Alpha,12Alpha-Trihydroxy-5Beta-Cholestan-26-Oyl Coenzyme A [endoplasmic_reticulum] + H2O [endoplasmic_reticulum] → ADP [endoplasmic_reticulum] + (25R)-3Alpha,7Alpha,12Alpha-Trihydroxy-5Beta-Cholestan-26-Oyl Coenzyme A [peroxisome] + H+ [endoplasmic_reticulum] + Orthophosphate [endoplasmic_reticulum] | several | - | - | -
HMR_1629_REV: 7Alpha-Hydroxycholest-4-En-3-One 12Alpha-Hydroxylase (reversible) | (25R)-3Alpha,7Alpha,12Alpha-Trihydroxy-5Beta-Cholestan-26-Oyl Coenzyme A [peroxisome] + 2.2834 prot_O88962 [cytoplasm] → (25R)-3Alpha,7Alpha,12Alpha-Trihydroxy-5Beta-Cholestan-26-Oyl Coenzyme A [cytoplasm] | several | - | Cyp8b1 | -
HMR_1629: 7Alpha-Hydroxycholest-4-En-3-One 12Alpha-Hydroxylase | (25R)-3Alpha,7Alpha,12Alpha-Trihydroxy-5Beta-Cholestan-26-Oyl Coenzyme A [cytoplasm] + 2.2834 prot_O88962 [cytoplasm] → (25R)-3Alpha,7Alpha,12Alpha-Trihydroxy-5Beta-Cholestan-26-Oyl Coenzyme A [peroxisome] | several | - | Cyp8b1 | -
r2497: ATP-binding Cassette (ABC) TCDB:3.A.1.203.3 | Arachidonate [cytoplasm] + ATP [cytoplasm] + H2O [cytoplasm] + 3.43873 prot_P48410 [cytoplasm] → ADP [cytoplasm] + Arachidonate [peroxisome] + H+ [cytoplasm] + Orthophosphate [cytoplasm] | several | - | Abcd1 | -
r2502: ATP-binding Cassette (ABC) TCDB:3.A.1.203.3 | ATP [cytoplasm] + H2O [cytoplasm] + Linoleic Coenzyme A [cytoplasm] + 7.95362 prot_P48410 [cytoplasm] → ADP [cytoplasm] + H+ [cytoplasm] + Linoleic Coenzyme A [peroxisome] + Orthophosphate [cytoplasm] | several | - | Abcd1 | -
r2518: ATP-binding Cassette (ABC) TCDB:3.A.1.203.1 | ATP [cytoplasm] + 3Alpha,7Alpha-Dihydroxy-5Beta-Cholestanate [cytoplasm] + H2O [cytoplasm] + 278.054 prot_P55096 [cytoplasm] → ADP [cytoplasm] + 3Alpha,7Alpha-Dihydroxy-5Beta-Cholestanate [peroxisome] + H+ [cytoplasm] + Orthophosphate [cytoplasm] | several | - | Abcd3 | -
DHCHOLESTANATEtm_REV: Lipid, flip-flop intracellular transport (reversible) | 3Alpha,7Alpha-Dihydroxy-5Beta-Cholestanate [peroxisome] → 3Alpha,7Alpha-Dihydroxy-5Beta-Cholestanate [mitochondrion] | several | - | - | -
DHCHOLESTANATEtm: Lipid, flip-flop intracellular transport | 3Alpha,7Alpha-Dihydroxy-5Beta-Cholestanate [mitochondrion] → 3Alpha,7Alpha-Dihydroxy-5Beta-Cholestanate [peroxisome] | several | - | - | -
5A2OPNTNtx: Transport of 5-Amino-2-Oxopentanoic Acid, Peroxisome | 5-Amino-2-Oxopentanoic Acid [peroxisome] → 5-Amino-2-Oxopentanoic Acid [cytoplasm] | several | - | - | -
5A2OPNTNtx_REV: Transport of 5-Amino-2-Oxopentanoic Acid, Peroxisome (reversible) | 5-Amino-2-Oxopentanoic Acid [cytoplasm] → 5-Amino-2-Oxopentanoic Acid [peroxisome] | several | - | - | -
5G2OXPTtx: Transport of 5-Guanidino-2-Oxopentanoic Acid, Peroxisomal | 5-Guanidino-2-Oxopentanoic Acid [peroxisome] → 5-Guanidino-2-Oxopentanoic Acid [cytoplasm] | several | - | - | -
5G2OXPTtx_REV: Transport of 5-Guanidino-2-Oxopentanoic Acid, Peroxisomal (reversible) | 5-Guanidino-2-Oxopentanoic Acid [cytoplasm] → 5-Guanidino-2-Oxopentanoic Acid [peroxisome] | several | - | - | -
ACACtx: Acetoacetate transport via diffusion, glyoxysome | Acetoacetate [cytoplasm] → Acetoacetate [peroxisome] | several | - | - | -
ACACtx_REV: Acetoacetate transport via diffusion, glyoxysome (reversible) | Acetoacetate [peroxisome] → Acetoacetate [cytoplasm] | several | - | - | -
ACALDtx: Acetaldehyde transport via diffusion, glyoxysome | Acetaldehyde [peroxisome] → Acetaldehyde [cytoplasm] | several | - | - | -
ACALDtx_REV: Acetaldehyde transport via diffusion, glyoxysome (reversible) | Acetaldehyde [cytoplasm] → Acetaldehyde [peroxisome] | several | - | - | -
ACRNtp: Acetylcarnitine transport out of peroxisome | O-Acetylcarnitine [peroxisome] + 5.04003 prot_Q7TPW6 [cytoplasm] → O-Acetylcarnitine [cytoplasm] | several | - | Slc25a20 | -
ACRNtp_REV: Acetylcarnitine transport out of peroxisome (reversible) | O-Acetylcarnitine [cytoplasm] + 5.04003 prot_Q7TPW6 [cytoplasm] → O-Acetylcarnitine [peroxisome] | several | - | Slc25a20 | -
CRNCARtp: Carnitine acetylcarnitine carrier  peroxisomal | O-Acetylcarnitine [peroxisome] + L-Carnitine [cytoplasm] + 0.195369 prot_H7BX88 [cytoplasm] → O-Acetylcarnitine [cytoplasm] + L-Carnitine [peroxisome] | several | - | Crat | -
C4x: Esterification of Butyrylcoa to Butyrylcarnitine for Transport | Butanoyl Coenzyme A [peroxisome] + L-Carnitine [peroxisome] + 5.96708 prot_Q9QZZ3 [cytoplasm] → Butyryl Carnitine [peroxisome] + CoA [peroxisome] | several | - | Crot | -
C4tcx: Transport of Bytyrylcarnitine from Peroxisomes | Butyryl Carnitine [peroxisome] + 0.99028 prot_Q7TPW6 [cytoplasm] → Butyryl Carnitine [cytoplasm] | several | - | Slc25a20 | -
C4tcx_REV: Transport of Bytyrylcarnitine from Peroxisomes (reversible) | Butyryl Carnitine [cytoplasm] + 0.99028 prot_Q7TPW6 [cytoplasm] → Butyryl Carnitine [peroxisome] | several | - | Slc25a20 | -
C4x_REV: Esterification of Butyrylcoa to Butyrylcarnitine for Transport (reversible) | Butyryl Carnitine [peroxisome] + CoA [peroxisome] + 13.859 prot_Q9QZZ3 [cytoplasm] → Butanoyl Coenzyme A [peroxisome] + L-Carnitine [peroxisome] | several | - | Crot | -
C6COAt: Esterification of Of Hexanoylcoa for Transport into Cytosol | L-Carnitine [peroxisome] + Hexanoyl Coenzyme A (N-C6:0Coenzyme A) [peroxisome] + 9.24763 prot_Q9QZZ3 [cytoplasm] → Hexanoyl Carnitine [peroxisome] + CoA [peroxisome] | several | - | Crot | -
C6COAt_REV: Esterification of Of Hexanoylcoa for Transport into Cytosol (reversible) | Hexanoyl Carnitine [peroxisome] + CoA [peroxisome] + 3.49174 prot_Q9QZZ3 [cytoplasm] → L-Carnitine [peroxisome] + Hexanoyl Coenzyme A (N-C6:0Coenzyme A) [peroxisome] | several | - | Crot | -
CRNtp_REV: Carnitine transport into peroxsiome (reversible) | L-Carnitine [peroxisome] → L-Carnitine [cytoplasm] | several | - | - | -
CRNCAR3tp: Carnitine-propcarnitine carrier, peroxisomal | L-Carnitine [cytoplasm] + O-Propanoylcarnitine [peroxisome] → L-Carnitine [peroxisome] + O-Propanoylcarnitine [cytoplasm] | several | - | - | -
r0999_REV: Facilitated diffusion (reversible) | L-Carnitine [peroxisome] + L-Palmitoylcarnitine [cytoplasm] → L-Carnitine [cytoplasm] + L-Palmitoylcarnitine [peroxisome] | several | - | - | -
CRNtp: Carnitine transport into peroxsiome | L-Carnitine [cytoplasm] → L-Carnitine [peroxisome] | several | - | - | -
r1006: Facilitated diffusion | Malonyl-Carnitin [cytoplasm] + L-Carnitine [peroxisome] → Malonyl-Carnitin [peroxisome] + L-Carnitine [cytoplasm] | several | - | - | -
r0997: COT Facilitated diffusion | Octanoyl Carnitine [peroxisome] + L-Carnitine [cytoplasm] + 9.24763 prot_Q9QZZ3 [cytoplasm] → Octanoyl Carnitine [cytoplasm] + L-Carnitine [peroxisome] | several | - | Crot | -
r0999: Facilitated diffusion | L-Carnitine [cytoplasm] + L-Palmitoylcarnitine [peroxisome] → L-Carnitine [peroxisome] + L-Palmitoylcarnitine [cytoplasm] | several | - | - | -
r1003: Facilitated diffusion | L-Carnitine [cytoplasm] + Linoleyl Carnitine [peroxisome] → L-Carnitine [peroxisome] + Linoleyl Carnitine [cytoplasm] | several | - | - | -
r1007: Facilitated diffusion | C20:4 Carnitine [endoplasmic_reticulum] + L-Carnitine [cytoplasm] → C20:4 Carnitine [cytoplasm] + L-Carnitine [endoplasmic_reticulum] | several | - | - | -
r1007_REV: Facilitated diffusion (reversible) | C20:4 Carnitine [cytoplasm] + L-Carnitine [endoplasmic_reticulum] → C20:4 Carnitine [endoplasmic_reticulum] + L-Carnitine [cytoplasm] | several | - | - | -
HXCOAtx: Transport of Hexanoate, Peroxisome | Hexanoyl Coenzyme A (N-C6:0Coenzyme A) [peroxisome] → Hexanoyl Coenzyme A (N-C6:0Coenzyme A) [cytoplasm] | several | - | - | -
HXCOAtx_REV: Transport of Hexanoate, Peroxisome (reversible) | Hexanoyl Coenzyme A (N-C6:0Coenzyme A) [cytoplasm] → Hexanoyl Coenzyme A (N-C6:0Coenzyme A) [peroxisome] | several | - | - | -
C6CRNtcx: Transport of Hexanoylcarnitine into Cytosol | Hexanoyl Carnitine [peroxisome] + 3.90184 prot_Q7TPW6 [cytoplasm] → Hexanoyl Carnitine [cytoplasm] | several | - | Slc25a20 | -
C6CRNtcx_REV: Transport of Hexanoylcarnitine into Cytosol (reversible) | Hexanoyl Carnitine [cytoplasm] + 3.90184 prot_Q7TPW6 [cytoplasm] → Hexanoyl Carnitine [peroxisome] | several | - | Slc25a20 | -
ACtp: Acetate transport  peroxisomal | Acetate [cytoplasm] → Acetate [peroxisome] | several | - | - | -
ACtp_REV: Acetate transport  peroxisomal (reversible) | Acetate [peroxisome] → Acetate [cytoplasm] | several | - | - | -
ADRNCOAtx: Fatty acid intracellular transport | Adrenoyl Coenzyme A [cytoplasm] → Adrenoyl Coenzyme A [peroxisome] | several | - | - | -
ADRNCOAtx_REV: Fatty acid intracellular transport (reversible) | Adrenoyl Coenzyme A [peroxisome] → Adrenoyl Coenzyme A [cytoplasm] | several | - | - | -
AKGICITtm: Dicarboxylate/tricarboxylate carrier (akg:icit), mitochondrial | 2-Oxoglutarate [cytoplasm] + Isocitric Acid [mitochondrion] + 0.081888 prot_F6VVY4 [cytoplasm] → 2-Oxoglutarate [mitochondrion] + Isocitric Acid [cytoplasm] | several | - | Slc25a1 | -
AKGICITtm_REV: Dicarboxylate/tricarboxylate carrier (akg:icit), mitochondrial (reversible) | 2-Oxoglutarate [mitochondrion] + Isocitric Acid [cytoplasm] + 0.081888 prot_F6VVY4 [cytoplasm] → 2-Oxoglutarate [cytoplasm] + Isocitric Acid [mitochondrion] | several | - | Slc25a1 | -
AKGtp: AKG transporter  peroxisome | 2-Oxoglutarate [cytoplasm] → 2-Oxoglutarate [peroxisome] | several | - | - | -
AKGtp_REV: AKG transporter  peroxisome (reversible) | 2-Oxoglutarate [peroxisome] → 2-Oxoglutarate [cytoplasm] | several | - | - | -
r1148: Active transport | 2-Oxoglutarate [cytoplasm] + Isocitric Acid [peroxisome] → 2-Oxoglutarate [peroxisome] + Isocitric Acid [cytoplasm] | several | - | - | -
r1148_REV: Active transport (reversible) | 2-Oxoglutarate [peroxisome] + Isocitric Acid [cytoplasm] → 2-Oxoglutarate [cytoplasm] + Isocitric Acid [peroxisome] | several | - | - | -
ICITt_x: Isocitrate shuttle | Isocitric Acid [peroxisome] → Isocitric Acid [cytoplasm] | several | - | - | -
ICITt_x_REV: Isocitrate shuttle (reversible) | Isocitric Acid [cytoplasm] → Isocitric Acid [peroxisome] | several | - | - | -
ARACHCOAtx: Fatty acid intracellular transport | Arachidoyl Coenzyme A [cytoplasm] → Arachidoyl Coenzyme A [peroxisome] | several | - | - | -
ARACHCOAtx_REV: Fatty acid intracellular transport (reversible) | Arachidoyl Coenzyme A [peroxisome] → Arachidoyl Coenzyme A [cytoplasm] | several | - | - | -
ARACHDCOAtx: Fatty acid intracellular transport | Arachidonoyl Coenzyme A [cytoplasm] → Arachidonoyl Coenzyme A [peroxisome] | several | - | - | -
ARACHDCOAtx_REV: Fatty acid intracellular transport (reversible) | Arachidonoyl Coenzyme A [peroxisome] → Arachidonoyl Coenzyme A [cytoplasm] | several | - | - | -
r2503: ATP-binding Cassette (ABC) TCDB:3.A.1.203.3 | Arachidonoyl Coenzyme A [cytoplasm] + ATP [cytoplasm] + H2O [cytoplasm] + 7.28591 prot_P48410 [cytoplasm] → ADP [cytoplasm] + Arachidonoyl Coenzyme A [peroxisome] + H+ [cytoplasm] + Orthophosphate [cytoplasm] | several | - | Abcd1 | -
ARG_Dtx: Transport of D-Arginine, Peroxisome | D-Arginine [cytoplasm] → D-Arginine [peroxisome] | several | - | - | -
ARG_Dtx_REV: Transport of D-Arginine, Peroxisome (reversible) | D-Arginine [peroxisome] → D-Arginine [cytoplasm] | several | - | - | -
ASPDxt: D-aspartate transport, peroxisomal | D-Aspartate [peroxisome] → D-Aspartate [cytoplasm] | several | - | - | -
ASPDxt_REV: D-aspartate transport, peroxisomal (reversible) | D-Aspartate [cytoplasm] → D-Aspartate [peroxisome] | several | - | - | -
C02592tx: Transprot of Taurolithocholate, Peroxisomal | Taurolithocholate [cytoplasm] → Taurolithocholate [peroxisome] | several | - | - | -
C02592tx_REV: Transprot of Taurolithocholate, Peroxisomal (reversible) | Taurolithocholate [peroxisome] → Taurolithocholate [cytoplasm] | several | - | - | -
C03990tx: Transport of Lithocholate, Intracellular | Lithocholate [peroxisome] → Lithocholate [cytoplasm] | several | - | - | -
C03990tx_REV: Transport of Lithocholate, Intracellular (reversible) | Lithocholate [cytoplasm] → Lithocholate [peroxisome] | several | - | - | -
C226COAtx: Fatty acid intracellular transport | Cervonyl Coenzyme A [cytoplasm] → Cervonyl Coenzyme A [peroxisome] | several | - | - | -
C226COAtx_REV: Fatty acid intracellular transport (reversible) | Cervonyl Coenzyme A [peroxisome] → Cervonyl Coenzyme A [cytoplasm] | several | - | - | -
C9BRxtc: Transport of dimethylnonanoylcarnitine from peroxisomes to cytosol | 4,8-Dimethylnonanoyl Carnitine [peroxisome] + 4.39659 prot_Q7TPW6 [cytoplasm] → 4,8-Dimethylnonanoyl Carnitine [cytoplasm] | several | - | Slc25a20 | -
C9BRxtc_REV: Transport of dimethylnonanoylcarnitine from peroxisomes to cytosol (reversible) | 4,8-Dimethylnonanoyl Carnitine [cytoplasm] + 4.39659 prot_Q7TPW6 [cytoplasm] → 4,8-Dimethylnonanoyl Carnitine [peroxisome] | several | - | Slc25a20 | -
CRNtx: Carnitine transport peroxisome to mitochondria | 4,8-Dimethylnonanoyl Carnitine [peroxisome] → 4,8-Dimethylnonanoyl Carnitine [mitochondrion] | several | - | - | -
CRNtx_REV: Carnitine transport peroxisome to mitochondria (reversible) | 4,8-Dimethylnonanoyl Carnitine [mitochondrion] → 4,8-Dimethylnonanoyl Carnitine [peroxisome] | several | - | - | -
CLPNDCOAtx: Fatty acid intracellular transport | Docosa-7,10,13,16,19-All-Cis-Pentaenoyl Coenzyme A [cytoplasm] → Docosa-7,10,13,16,19-All-Cis-Pentaenoyl Coenzyme A [peroxisome] | several | - | - | -
CLPNDCOAtx_REV: Fatty acid intracellular transport (reversible) | Docosa-7,10,13,16,19-All-Cis-Pentaenoyl Coenzyme A [peroxisome] → Docosa-7,10,13,16,19-All-Cis-Pentaenoyl Coenzyme A [cytoplasm] | several | - | - | -
DCSPTN1COAtx: Fatty acid intracellular transport | (4Z,7Z,10Z,13Z,16Z)-Docosapentaenoyl Coenzyme A [cytoplasm] → (4Z,7Z,10Z,13Z,16Z)-Docosapentaenoyl Coenzyme A [peroxisome] | several | - | - | -
DCSPTN1COAtx_REV: Fatty acid intracellular transport (reversible) | (4Z,7Z,10Z,13Z,16Z)-Docosapentaenoyl Coenzyme A [peroxisome] → (4Z,7Z,10Z,13Z,16Z)-Docosapentaenoyl Coenzyme A [cytoplasm] | several | - | - | -
DCSPTN1COAtxc: Transport of docosapentenoylcoa into peroxisomes. | ATP [cytoplasm] + (4Z,7Z,10Z,13Z,16Z)-Docosapentaenoyl Coenzyme A [cytoplasm] + H2O [cytoplasm] + 0.0505302 prot_P48410 [cytoplasm] + 0.0159321 prot_Q3UYE0 [cytoplasm] → ADP [cytoplasm] + (4Z,7Z,10Z,13Z,16Z)-Docosapentaenoyl Coenzyme A [peroxisome] + H+ [cytoplasm] + Orthophosphate [cytoplasm] | several | - | Abcd1 and Abcd2 | -